Starch and sucrose metabolism in Merdimonas faecis
Subsystem of 1653435.3 (emmamglass/ProbioticsAndWomensHealth), a genome-scale metabolic model of Merdimonas faecis. It holds 14 reactions and 25 genes.
The model file names no subsystems; reactions are grouped by the subsystem or pathway that their identifiers have in BiGG, VMH, KEGG or MetaCyc, so a group may be only a fragment of its pathway.
Gene identifiers with a prefix, such as rgn:RGna_08515, appear to be sequence matches in KEGG and can belong to other species.

reaction | equation | compartment | EC | gene rule | PMID
1,4-alpha-D-Glucan:orthophosphate alpha-D-glucosyltransferase | Glucose-1-phosphate + Amylose ⇌ Phosphate + Starch | cytosol | 2.4.1.1 | rgn:RGna_08515 or rgn:RGna_08520 or csci:HDCHBGLK_01053 | -
rxn11965 | TRHL + Protein N-pros-phosphohistidine ⇌ Protein histidine + Trehalose 6-phosphate | cytosol | 2.7.1.69 | erb:A4V01_02415 | -
Alpha,Alpha-Trehalose-6-Phosphate Phosphoglucohydrolase | Trehalose 6-phosphate + H2O ⇌ ALPHA-D-GLUCOSE + 6-O-phosphonato-alpha-D-glucopyranose | cytosol | 3.2.1.122 | cpe:CPE0562 | -
R06088 | Sucrose + H2O ⇌ FRUCTOSE + ALPHA-D-GLUCOSE | cytosol | 3.2.1.20, 3.2.1.26, 3.2.1.48 | blau:DQQ01_00020 or rbp:B6259_07905 or csci:HDCHBGLK_01304 | -
Isomaltose 6-alpha-D-glucanohydrolase | Brachiose + H2O ⇌ beta-D-Glucose + ALPHA-D-GLUCOSE | cytosol | 3.2.1.10 | cpy:Cphy_2342 or cbut:ATN24_14535 or csh:Closa_0872 | -
Cellobiose Glucohydrolase | CELB + H2O ⇌ 2 beta-D-Glucose | cytosol | 3.2.1.21 | bpro:PMF13cell1_03439 or rum:CK1_23290 or lxy:O159_27230 or tle:Tlet_1036 | -
Cellobiose:Phosphate Alpha-D-Glucosyltransferase | Glucose-1-phosphate + beta-D-Glucose → beta-Cellobiose + Phosphate | cytosol | 2.4.1.20 | slu:KE3_1873 | -
maltose glucohydrolase | Maltose + H2O ⇌ 2 ALPHA-D-GLUCOSE | cytosol | 3.2.1.20 | rbp:B6259_07905 or csci:HDCHBGLK_01304 | -
Hexokinase | ATP + FRUCTOSE ⇌ ADP + H+ + 6-O-phosphonato-beta-D-fructofuranose | cytosol | 2.7.1.1, 2.7.1.4 | blab:EYS05_09105 or csci:HDCHBGLK_02336 | -
Beta-Fructofuranosidase | 6-Phosphosucrose + H2O ⇌ D-glucose-6-phosphate + D-Fructose | cytosol | 3.2.1.26 | blau:DQQ01_00020 | -
D-Glucoside glucohydrolase | D-Glucoside + H2O ⇌ ROH + D-Glucose | cytosol | 3.2.1.21 | bpro:PMF13cell1_03439 or rum:CK1_23290 or lxy:O159_27230 or tle:Tlet_1036 | -
Adenosine Diphosphate Glucose Pyrophosphorylase | ATP + Glucose-1-phosphate → ADPglucose + PPi | cytosol | 2.7.7.27 | spon:HME9304_00711 or csci:HDCHBGLK_01286 or csci:HDCHBGLK_01287 or rgn:RGna_12125 or rgn:RGna_12120 | -
UDP glucuronic epimerase | UDPglucuronate ⇌ UDPgalacturonate | cytosol | 5.1.3.6 | ddh:Desde_1736 | -
beta-D-Glucose 1-phosphate 1,6-phosphomutase | beta-D-Glucose 1-phosphate ⇌ beta-D-Glucose 6-phosphate | cytosol | 5.4.2.6 | aarg:Aargi30884_05980 | -

Genes: rgn:RGna_08515, rgn:RGna_08520, csci:HDCHBGLK_01053, cpe:CPE0562, erb:A4V01_02415, blau:DQQ01_00020, rbp:B6259_07905, csci:HDCHBGLK_01304, bpro:PMF13cell1_03439, rum:CK1_23290, lxy:O159_27230, tle:Tlet_1036, spon:HME9304_00711, csci:HDCHBGLK_01286, csci:HDCHBGLK_01287, rgn:RGna_12125, rgn:RGna_12120, cpy:Cphy_2342, cbut:ATN24_14535, csh:Closa_0872, ddh:Desde_1736, blab:EYS05_09105, csci:HDCHBGLK_02336, aarg:Aargi30884_05980, slu:KE3_1873